Oscillatoria-nigro-viridis (paromita98/RECONSTRUCTION-OF-GENOME-SCALE-METABOLIC-MODEL): adenosine deoxyribonucleotides de novo biosynthesis II
Organism: an organism or community that the file does not name
12 reactions.

- ATP + 2'-Deoxy-5-hydroxymethylcytidine-5'-diphosphate <=> ADP + 2'-Deoxy-5-hydroxymethylcytidine-5'-triphosphate in the cytosol. ATP:2'-deoxy-5-hydroxymethylcytidine-5'-diphosphate phosphotransferase (EC 2.7.4.6), no gene assigned. KEGG R00139; MetaNetX MNXR106405.
- ATP + UDP <=> ADP + UTP in the cytosol. ATP:UDP phosphotransferase (EC 2.7.4.6), no gene assigned. KEGG R00156; MetaNetX MNXR101935.
- ATP + GDP <=> ADP + GTP in the cytosol. ATP:GDP phosphotransferase (EC 2.7.4.6), no gene assigned. KEGG R00330; MetaNetX MNXR96119.
- ATP + NDP <=> ADP + NTP in the cytosol. ATP:nucleoside-diphosphate phosphotransferase (EC 2.7.4.6), no gene assigned. KEGG R00331; MetaNetX MNXR106478.
- ATP + CDP <=> ADP + CTP in the cytosol. ATP:CDP phosphotransferase (EC 2.7.4.6), no gene assigned. KEGG R00570; MetaNetX MNXR101936.
- ATP + IDP <=> ADP + ITP in the cytosol. ATP:IDP phosphotransferase (EC 2.7.4.6), no gene assigned. KEGG R00722; MetaNetX MNXR101941.
- ATP + dADP <=> ADP + dATP in the cytosol. ATP:dADP phosphotransferase (EC 2.7.4.6), no gene assigned. KEGG R01137; MetaNetX MNXR101940.
- ATP + dGDP <=> ADP + dGTP in the cytosol. ATP:dGDP phosphotransferase (EC 2.7.4.6), no gene assigned. KEGG R01857; MetaNetX MNXR96118.
- ATP + dTDP <=> ADP + TTP in the cytosol. ATP:dTDP phosphotransferase (EC 2.7.4.6), no gene assigned. KEGG R02093; MetaNetX MNXR101937.
- ATP + dCDP <=> ADP + dCTP in the cytosol. ATP:dCDP phosphotransferase (EC 2.7.4.6), no gene assigned. KEGG R02326; MetaNetX MNXR101939.
- ATP + dUDP <=> ADP + dUTP in the cytosol. ATP:dUDP phosphotransferase (EC 2.7.4.6), no gene assigned. KEGG R02331; MetaNetX MNXR101938.
- ATP + dIDP <=> ADP + dITP in the cytosol. ATP:dIDP phosphotransferase (EC 2.7.4.6), no gene assigned. KEGG R03530; MetaNetX MNXR101934.